Pathway: Degradation of aromatic compounds - Pseudomonas sp. CCOS 191
KEGG pathway psec01220
Organism: Pseudomonas sp. CCOS 191 (Prokaryotes > Bacteria > other Gammaproteobacteria > Pseudomonas)
The steps and any description are KEGG's general ones. This genome's genes are matched to them by orthology.
Class: Pathway map

Microorganisms are known to be capable of degrading diverse chemical substances including man-made chemicals in the environment that are mostly aromatic compounds. This diagram illustrates combination patterns of reaction modules for biodegradation of aromatic compounds, consisting of three main types of ring dihydroxylation modules, followed by meta- or ortho-cleavage modules, together with an optional preprocessing module for converting methyl group to carboxyl group on the aromatic ring.

## Homoprotocatechuate degradation, homoprotocatechuate => 2-oxohept-3-enedioate (module M00533, complete in this genome)
1. 3,4-Dihydroxyphenylacetate => 2-Hydroxy-5-carboxymethylmuconate semialdehyde. 3,4-Dihydroxyphenylacetate + Oxygen <=> 2-Hydroxy-5-carboxymethylmuconate semialdehyde (R03303, EC 1.13.11.15). Catalysed by 3,4-dihydroxyphenylacetate 2,3-dioxygenase: hpcB (CCOS191_2710).
2. 2-Hydroxy-5-carboxymethylmuconate semialdehyde => 5-Carboxymethyl-2-hydroxymuconate. 2-Hydroxy-5-carboxymethylmuconate semialdehyde + NAD+ + H2O <=> 5-Carboxymethyl-2-hydroxymuconate + NADH + H+ (R04418, EC 1.2.1.60). Catalysed by 5-carboxymethyl-2-hydroxymuconic-semialdehyde dehydrogenase: hpcC (CCOS191_2709).
3. 5-Carboxymethyl-2-hydroxymuconate <=> 5-Carboxy-2-oxohept-3-enedioate (R04379, EC 5.3.3.10). Catalysed by 5-carboxymethyl-2-hydroxymuconate isomerase: CCOS191_2711, CCOS191_3985.
4. 5-Carboxy-2-oxohept-3-enedioate => 2-Hydroxyhepta-2,4-dienedioate. 5-Carboxy-2-oxohept-3-enedioate <=> 2-Hydroxyhepta-2,4-dienedioate + CO2 (R04380, EC 4.1.1.68). Catalysed by 5-oxopent-3-ene-1,2,5-tricarboxylate decarboxylase / 2-hydroxyhepta-2,4-diene-1,7-dioate isomerase: hpaG1 (CCOS191_2707), hpaG2 (CCOS191_2708).
5. 2-Hydroxyhepta-2,4-dienedioate => 2-Oxohept-3-enedioate. 2-Oxohept-3-enedioate <=> 2-Hydroxyhepta-2,4-dienedioate (R04134, EC 5.3.3.-). Catalysed by 5-oxopent-3-ene-1,2,5-tricarboxylate decarboxylase / 2-hydroxyhepta-2,4-diene-1,7-dioate isomerase: hpaG1, hpaG2.

## Further reactions
  2-Hydroxymuconate <=> gamma-Oxalocrotonate (R03966, EC 5.3.2.6). Catalysed by 4-oxalocrotonate tautomerase: CCOS191_2335.
  2-Hydroxy-5-methyl-cis,cis-muconate <=> 2-Oxo-5-methyl-cis-muconate (R05389, EC 5.3.2.6). Catalysed by 4-oxalocrotonate tautomerase: CCOS191_2335.
  2-Oxo-2,3-dihydrofuran-5-acetate => 3-Oxoadipate. 2-Oxo-2,3-dihydrofuran-5-acetate + H2O <=> 3-Oxoadipate (R02991, EC 3.1.1.24). Catalysed by 3-oxoadipate enol-lactonase: CCOS191_3920, pcaD (CCOS191_4270).
  3,4-Dihydroxybenzoate => 3-Carboxy-cis,cis-muconate. 3,4-Dihydroxybenzoate + Oxygen <=> 3-Carboxy-cis,cis-muconate (R01631, EC 1.13.11.3). Catalysed by protocatechuate 3,4-dioxygenase, alpha subunit: pcaG (CCOS191_0770); protocatechuate 3,4-dioxygenase, beta subunit: pcaH (CCOS191_0769).
  3-Carboxy-cis,cis-muconate => 2-Carboxy-2,5-dihydro-5-oxofuran-2-acetate. 2-Carboxy-2,5-dihydro-5-oxofuran-2-acetate <=> 3-Carboxy-cis,cis-muconate (R03307, EC 5.5.1.2). Catalysed by 3-carboxy-cis,cis-muconate cycloisomerase: pcaB (CCOS191_4271).
  2-Carboxy-2,5-dihydro-5-oxofuran-2-acetate => 2-Oxo-2,3-dihydrofuran-5-acetate. 2-Carboxy-2,5-dihydro-5-oxofuran-2-acetate <=> 2-Oxo-2,3-dihydrofuran-5-acetate + CO2 (R03470, EC 4.1.1.44). Catalysed by 4-carboxymuconolactone decarboxylase: CCOS191_2189, pcaC (CCOS191_4269), CCOS191_4360.
  4-Hydroxybenzoate => 3,4-Dihydroxybenzoate. 4-Hydroxybenzoate + Oxygen + NADPH + H+ <=> 3,4-Dihydroxybenzoate + NADP+ + H2O (R01298, EC 1.14.13.2). Catalysed by p-hydroxybenzoate 3-monooxygenase: pobA (CCOS191_2391).
  Phenol => 4-Hydroxybenzoate. 4-Hydroxybenzoate <=> Phenol + CO2 (R01238, EC 4.1.1.61). Catalysed by flavin prenyltransferase: CCOS191_4773.
  epsilon-Caprolactone => 6-Hydroxyhexanoic acid. epsilon-Caprolactone + H2O <=> 6-Hydroxyhexanoic acid (R03751, EC 3.1.1.83). Catalysed by epsilon-lactone hydrolase: CCOS191_3029, CCOS191_3234.
  (4R,7R)-4-Isopropenyl-7-methyl-2-oxo-oxepanone => (3R)-6-Hydroxy-3-isopropenyl-heptanoate. (4R,7R)-4-Isopropenyl-7-methyl-2-oxo-oxepanone + H2O <=> (3R)-6-Hydroxy-3-isopropenyl-heptanoate (R06390, EC 3.1.1.83). Catalysed by epsilon-lactone hydrolase: CCOS191_3029, CCOS191_3234.
  1-Hydroxymethylnaphthalene => 1-Naphthaldehyde. 1-Hydroxymethylnaphthalene + NAD+ <=> 1-Naphthaldehyde + NADH + H+ (R06917, EC 1.1.1.1). Catalysed by S-(hydroxymethyl)glutathione dehydrogenase / alcohol dehydrogenase: frmA (CCOS191_1140); alcohol dehydrogenase: yiaY (CCOS191_2857).
  (2-Naphthyl)methanol => 2-Naphthaldehyde. (2-Naphthyl)methanol + NAD+ <=> 2-Naphthaldehyde + NADH + H+ (R06927, EC 1.1.1.1). Catalysed by S-(hydroxymethyl)glutathione dehydrogenase / alcohol dehydrogenase: frmA; alcohol dehydrogenase: yiaY.

## Modules complete in this genome
  Homoprotocatechuate degradation, homoprotocatechuate => 2-oxohept-3-enedioate (M00533)
